Terpenoid backbone biosynthesis in Klebsiella pneumoniae subsp pneumoniae KPNIH19
Subsystem of AGORA2 Klebsiella pneumoniae subsp pneumoniae KPNIH19, a genome-scale metabolic model of Klebsiella pneumoniae subsp pneumoniae KPNIH19, version 2.01. It holds 18 reactions and 17 genes.
Reactions are grouped by the subsystem they have in other AGORA2 strains.

- Glyceraldehyde 3-phosphate + proton + Pyruvate → Carbon dioxide + 1-deoxy-D-xylulose 5-phosphate in the cytoplasm. 1-deoxy-D-xylulose 5-phosphate synthase (EC 4.1.3.37), encoded by 1128953.3.176.peg.
- 1-deoxy-D-xylulose 5-phosphate + proton + Nicotinamide adenine dinucleotide phosphate - reduced ⇌ 2-C-methyl-D-erythritol 4-phosphate + Nicotinamide adenine dinucleotide phosphate in the cytoplasm. 1-deoxy-D-xylulose reductoisomerase, reversible (EC 1.1.1.267), encoded by KPNIH19_RS12575 or WP_002889310.1.
- 2-C-methyl-D-erythritol 4-phosphate + CTP + proton → 4-(cytidine 5-diphospho)-2-C-methyl-D-erythritol + Diphosphate in the cytoplasm. 2-C-methyl-D-erythritol 4-phosphate cytidylyltransferase (EC 2.7.7.60), encoded by KPNIH19_RS23835 or WP_004151063.1.
- 4-(cytidine 5-diphospho)-2-C-methyl-D-erythritol + ATP → 2-phospho-4-(cytidine 5-diphospho)-2-C-methyl-D-erythritol + ADP + proton in the cytoplasm. 4-(cytidine 5-diphospho)-2-C-methyl-D-erythritol kinase (EC 2.7.1.148), encoded by KPNIH19_RS04645.
- 2-phospho-4-(cytidine 5-diphospho)-2-C-methyl-D-erythritol → 2-C-methyl-D-erythritol 2,4-cyclodiphosphate + CMP in the cytoplasm. 2-C-methyl-D-erythritol 2,4-cyclodiphosphate synthase (EC 4.6.1.12), encoded by KPNIH19_RS23830 or WP_002915113.1.
- 2-C-methyl-D-erythritol 2,4-cyclodiphosphate + Nicotinamide adenine dinucleotide - reduced → 1-hydroxy-2-methyl-2-(E)-butenyl 4-diphosphate + Water + Nicotinamide adenine dinucleotide in the cytoplasm. 2C-methyl-D-erythritol 2,4 cyclodiphosphate dehydratase (EC 1.17.7.1), encoded by KPNIH19_RS12380.
- 1-hydroxy-2-methyl-2-(E)-butenyl 4-diphosphate + proton + Nicotinamide adenine dinucleotide - reduced → Dimethylallyl diphosphate + Water + Nicotinamide adenine dinucleotide in the cytoplasm. 1-hydroxy-2-methyl-2-(E)-butenyl 4-diphosphate reductase (dmpp) (EC 1.17.1.2), encoded by KPNIH19_RS19805 or WP_002887979.1.
- Aspulvinone E + 2 Dimethylallyl diphosphate ⇌ Aspulvinone H + 2 Diphosphate in the cytoplasm. Dimethylallyl-diphosphate:aspulvinone-E dimethylallyltransferase, encoded by KPNIH19_RS16665.
- 1-hydroxy-2-methyl-2-(E)-butenyl 4-diphosphate + proton + Nicotinamide adenine dinucleotide phosphate - reduced ⇌ Dimethylallyl diphosphate + Water + Nicotinamide adenine dinucleotide phosphate in the cytoplasm. 4-hydroxy-3-methylbut-2-enyl diphosphate reductase (NADP), reversible (EC 1.17.1.2), encoded by KPNIH19_RS19805 or WP_002887979.1.
- Dimethylallyl diphosphate + Naringenin ⇌ Flavaprenin + Diphosphate in the cytoplasm. dimethylallyl-diphosphate:naringenin 8-dimethylallyltransferase, encoded by KPNIH19_RS13975 or WP_002882914.1.
- 1-hydroxy-2-methyl-2-(E)-butenyl 4-diphosphate + proton + Nicotinamide adenine dinucleotide - reduced → Water + Isopentenyl diphosphate + Nicotinamide adenine dinucleotide in the cytoplasm. 1-hydroxy-2-methyl-2-(E)-butenyl 4-diphosphate reductase (ipdp) (EC 1.17.1.2), encoded by KPNIH19_RS19805 or WP_002887979.1.
- 2-trans,6-trans,10-trans-geranylgeranyl diphosphate(3-) + Isopentenyl diphosphate → all-trans-Pentaprenyl diphosphate + Diphosphate in the cytoplasm. geranylgeranyltranstransferase (EC 2.5.1.81), encoded by KPNIH19_RS16035 or WP_002918380.1.
- Isopentenyl diphosphate + all-trans-Pentaprenyl diphosphate → all-trans-Hexaprenyl diphosphate + Diphosphate in the cytoplasm. trans-pentaprenyltranstransferase (EC 2.5.1.90), encoded by KPNIH19_RS16035 or WP_002918380.1.
- all-trans-Hexaprenyl diphosphate + Isopentenyl diphosphate → all-trans-Heptaprenyl diphosphate + Diphosphate in the cytoplasm. trans-hexaprenyltranstransferase (EC 2.5.1.30), encoded by KPNIH19_RS16035 or WP_002918380.1.
- all-trans-Heptaprenyl diphosphate + Isopentenyl diphosphate → all-trans-Octaprenyl diphosphate + Diphosphate in the cytoplasm. all-trans-Heptaprenyltransferase (EC 2.5.1.90), encoded by KPNIH19_RS16035 or WP_002918380.1.
- 1-hydroxy-2-methyl-2-(E)-butenyl 4-diphosphate + proton + Nicotinamide adenine dinucleotide phosphate - reduced → Water + Isopentenyl diphosphate + Nicotinamide adenine dinucleotide phosphate in the cytoplasm. isopentenyl-diphosphateNAD(P)+ oxidoreductase (EC 1.17.1.2), encoded by WP_002887979.1 or KPNIH19_RS19805.
- Water + O2 + Prenyl-L-cysteine → L-cysteine + Hydrogen peroxide + Prenal in the cytoplasm. S-prenyl-L-cysteine:oxygen oxidoreductase, encoded by WP_002886721.1.
- 4-hydroxybenzoate + all-trans-Nonaprenyl diphosphate; solanesyl diphosphate ⇌ Nonaprenyl-4-hydroxybenzoate + Diphosphate in the cytoplasm. solanesyl-diphosphate:4-hydroxybenzoate nonaprenyltransferase, encoded by KPNIH19_RS16665.